Organism: Homo sapiens
Category: Metabolite Pathway / Metabolic

Steps:
1. NADH + Dihydroxyacetone phosphate + Hydrogen Ion => NAD + Glycerol 3-phosphate; catalysed by Glycerol-3-phosphate dehydrogenase [NAD(+)], cytoplasmic (GPD1)
2. Pentadecanoyl-CoA + Glycerol 3-phosphate => Coenzyme A + LPA(15:0/0:0); catalysed by Glycerol-3-phosphate acyltransferase 1, mitochondrial (GPAM)
3. LPA(15:0/0:0) + Erucoyl-CoA => Coenzyme A + PA(15:0/22:1(13Z)); catalysed by 1-acyl-sn-glycerol-3-phosphate acyltransferase alpha (AGPAT1)
4. PA(15:0/22:1(13Z)) + Water => DG(15:0/22:1(13Z)/0:0) + Phosphate; catalysed by Phosphatidate phosphatase LPIN1 (LPIN1)
5. Dihomo-gamma-Linolenoyl-CoA + DG(15:0/22:1(13Z)/0:0) => Coenzyme A + TG(15:0/22:1(13Z)/20:3(8Z,11Z,14Z)); catalysed by Diacylglycerol O-acyltransferase 1 (DGAT1)

Linked pathways:
Glycolysis via Dihydroxyacetone phosphate

Proteins:
Glycerol-3-phosphate acyltransferase 1, mitochondrial (GPAM, Q9HCL2); Glycerol-3-phosphate dehydrogenase [NAD(+)], cytoplasmic (GPD1, P21695); 1-acyl-sn-glycerol-3-phosphate acyltransferase alpha (AGPAT1, Q99943); Diacylglycerol O-acyltransferase 1 (DGAT1, O75907); Phosphatidate phosphatase LPIN1 (LPIN1, Q14693)

Metabolites:
Coenzyme A; DG(15:0/22:1(13Z)/0:0); Dihomo-gamma-Linolenoyl-CoA; Dihydroxyacetone phosphate; Erucoyl-CoA; Glycerol 3-phosphate; Hydrogen Ion; LPA(15:0/0:0); NAD; NADH; PA(15:0/22:1(13Z)); Pentadecanoyl-CoA; Phosphate; TG(15:0/22:1(13Z)/20:3(8Z,11Z,14Z)); Water

Description:
A triglyceride (TG, triacylglycerol, TAG, or triacylglyceride) is an ester derived from glycerol and three fatty acids. Triglycerides are the main constituents of body fat in humans and other animals, as well as vegetable fat. They are also present in the blood to enable the bidirectional transference of adipose fat and blood glucose from the liver, and are a major component of human skin oils. (Wikipedia) De novo biosynthesis of triglycerides is also known as the phosphatidic acid pathway, and it is mainly associated with the liver and adipose tissue. All membrane-localized enzymes are coloured dark green in the image. First, dihydroxyacetone phosphate (or glycerone phosphate) from glycolysis is used by the cytosolic enzyme glycerol-3-phosphate dehydrogenase [NAD(+)] to synthesize sn-glycerol 3-phosphate. Second, the mitochondrial outer membrane enzyme glycerol-3-phosphate acyltransferase esterifies an acyl-group to the sn-1 position of sn-glycerol 3-phosphate to form 1-acyl-sn-glycerol 3-phosphate (lysophosphatidic acid or LPA). The next three steps are localized to the endoplasmic reticulum membrane. The enzyme 1-acyl-sn-glycerol-3-phosphate acyltransferase converts LPA into phosphatidic acid (1,2-diacyl-sn-glycerol 3-phosphate) by esterifying an acyl-group to the sn-2 position of the glycerol backbone. Next, magnesium-dependent phosphatidate phosphatase catalyzes the conversion of phosphatidic acid into diacylglycerol. Last, the enzyme diacylglycerol O-acyltransferase synthesizes triacylglycerol from diacylglycerol and a fatty acyl-CoA.

References:
PMID 18238778, PMID 21873652, PMID 16214399, PMID 8944226, PMID 24549054, PMID 7772607, PMID 14702039, PMID 17974005

Pathway: De Novo Triacylglycerol Biosynthesis TG(15:0/22:1(13Z)/20:3(8Z,11Z,14Z)) (SMP0032714, PW033614)